Valine, leucine and isoleucine metabolism in Saccharomyces cerevisiae S288C
Subsystem of The Consensus Genome-Scale Metabolic Model of Yeast (hongzhonglu/digital_cell_course), a genome-scale metabolic model of Saccharomyces cerevisiae S288C. It holds 23 reactions and 12 genes.

1. 2-aceto-2-hydroxybutanoate synthase, EC 2.2.1.6
   2-oxobutanoate + H+ + pyruvate -> (S)-2-acetyl-2-hydroxybutanoate + CO2  (mitochondrion)
   Genes: (ILV6 and ILV2) or ILV2
   Evidence: PMID 8972574

2. ketol-acid reductoisomerase (2-aceto-2-hydroxybutanoate), EC 1.1.1.86
   (S)-2-acetyl-2-hydroxybutanoate + H+ + NADPH -> (2R,3R)-2,3-dihydroxy-3-methylpentanoate + NADP(+)  (mitochondrion)
   Genes: ILV5
   Evidence: PMID 3027658

3. dihydroxy-acid dehydratase (2,3-dihydroxy-3-methylpentanoate), EC 4.2.1.9
   (2R,3R)-2,3-dihydroxy-3-methylpentanoate -> (S)-3-methyl-2-oxopentanoate + H2O  (mitochondrion)
   Genes: ILV3
   Evidence: PMID 14576278

4. isoleucine transaminase, EC 2.6.1.42
   2-oxoglutarate + L-isoleucine <-> (S)-3-methyl-2-oxopentanoate + L-glutamate  (mitochondrion)
   Genes: BAT1
   Evidence: PMID 8798704

5. leucine transaminase, EC 2.6.1.42
   2-oxoglutarate + L-leucine <-> 4-methyl-2-oxopentanoate + L-glutamate  (mitochondrion)
   Genes: BAT1
   Evidence: PMID 8798704

6. valine transaminase, mitochondiral, EC 2.6.1.42
   2-oxoglutarate + L-valine <-> 3-methyl-2-oxobutanoate + L-glutamate  (mitochondrion)
   Genes: BAT1
   Evidence: PMID 9748245

7. 2-isopropylmalate synthase, EC 2.3.3.13
   3-methyl-2-oxobutanoate + acetyl-CoA + H2O -> 2-isopropylmalate + CoA + H+  (mitochondrion)
   Genes: LEU4
   Evidence: PMID 6090272

8. 2-oxo-4-methyl-3-carboxypentanoate decarboxylation, EC 2.6.1.42
   (2S)-2-isopropyl-3-oxosuccinate + H+ -> 4-methyl-2-oxopentanoate + CO2  (mitochondrion)

9. 3-isopropylmalate dehydratase, EC 4.2.1.33
   (2R,3S)-3-isopropylmalate <-> 2-isopropylmaleic acid + H2O  (cytoplasm)
   Genes: LEU1
   Evidence: PMID 3071717

10. 2-isopropylmalate hydratase, EC 4.2.1.33
   2-isopropylmaleic acid + H2O <-> 2-isopropylmalate  (cytoplasm)
   Genes: LEU1
   Evidence: PMID 3071717

11. 3-isopropylmalate dehydrogenase, EC 1.1.1.85
   (2R,3S)-3-isopropylmalate + NAD -> (2S)-2-isopropyl-3-oxosuccinate + H+ + NADH  (cytoplasm)
   Genes: LEU2
   Evidence: PMID 6297759

12. 2-oxo-4-methyl-3-carboxypentanoate decarboxylation, EC 2.6.1.42
   (2S)-2-isopropyl-3-oxosuccinate + H+ -> 4-methyl-2-oxopentanoate + CO2  (cytoplasm)

13. leucine transaminase, EC 2.6.1.42
   2-oxoglutarate + L-leucine <-> 4-methyl-2-oxopentanoate + L-glutamate  (cytoplasm)
   Genes: BAT2
   Evidence: PMID 9748245

14. isoleucine transaminase, EC 2.6.1.42
   2-oxoglutarate + L-isoleucine <-> (S)-3-methyl-2-oxopentanoate + L-glutamate  (cytoplasm)
   Genes: BAT2
   Evidence: PMID 8798704

15. valine transaminase, EC 2.6.1.42
   2-oxoglutarate + L-valine <-> 3-methyl-2-oxobutanoate + L-glutamate  (cytoplasm)
   Genes: BAT2
   Evidence: PMID 9748245

16. 2-isopropylmalate synthase, EC 2.3.3.13
   3-methyl-2-oxobutanoate + acetyl-CoA + H2O -> 2-isopropylmalate + CoA + H+  (cytoplasm)
   Genes: LEU4 or LEU9
   Evidence: PMID 6090272

17. acetolactate synthase, EC 2.2.1.6
   H+ + 2 pyruvate -> 2-acetyllactic acid + CO2  (mitochondrion)
   Genes: (ILV6 and ILV2) or ILV2
   Evidence: PMID 8972574

18. acetohydroxy acid isomeroreductase, EC 1.1.1.86
   2-acetyllactic acid + H+ + NADPH -> (R)-2,3-dihydroxy-3-methylbutanoate + NADP(+)  (mitochondrion)
   Genes: ILV5
   Evidence: PMID 8972574

19. dihydroxy-acid dehydratase (2,3-dihydroxy-3-methylbutanoate), EC 4.2.1.9
   (R)-2,3-dihydroxy-3-methylbutanoate -> 3-methyl-2-oxobutanoate + H2O  (mitochondrion)
   Genes: ILV3
   Evidence: PMID 14576278

20. 3-Hydroxy-2-methylpropanoyl-CoA hydrolase, EC 3.1.2.4
   H2O + 3-hydroxy-2-methylpropanoyl-CoA -> CoA + H+ + 3-hydroxy-2-methylpropanoate  (mitochondrion)
   Genes: EHD3
   Note: added after new annotation (PR #142) | rxnDirection curated (PR #227)

21. (S)-Methylmalonate semialdehyde:NAD+ oxidoreductase, EC 1.2.1.3
   H2O + NAD + (S)-Methylmalonate semialdehyde <-> 2 H+ + NADH + Methylmalonate  (cytoplasm)
   Genes: HFD1
   Note: added after new annotation (PR #142)

22. (2R,3S)-3-methylmalate:NAD+ oxidoreductase, EC 1.1.1.-, 1.1.1.85
   NAD + (2R,3S)-3-methylmalate -> 2-oxobutanoate + CO2 + NADH  (cytoplasm)
   Note: metabolites observed in metabolomics data (PR #156)

23. (S)-3-hydroxyisobutyryl-CoA hydrolase, EC 3.1.2.4
   H2O + 3-hydroxyisobutyryl-CoA <-> CoA + H+ + 3-hydroxyisobutyrate  (mitochondrion)
   Genes: EHD3
   Note: New rxns from databases curation (PR #304)

Genes: ILV6, ILV2, LEU1, LEU4, LEU9, LEU2, ILV5, ILV3, BAT2, BAT1, EHD3, HFD1